Lactobacillus plantarum strain RI-086 (Tjmoutinho/Lactobacillus): Retinol metabolism
Organism: Lactiplantibacillus plantarum
4 reactions and 6 genes.
The model file names no subsystems; reactions are grouped by the subsystem or pathway that their identifiers have in BiGG, VMH, KEGG or MetaCyc, so a group may be only a fragment of its pathway.

reaction | equation | compartment | EC | gene rule | PMID
Palmitoyl-CoA:retinol O-acyltransferase | Palmitoyl-CoA + Retinol <=> CoA + Retinol palmitate | cytosol | 2.3.1.76 | 1590_._367_._peg_._2149 | -
Acyl-CoA:retinol O-acyltransferase | Retinol + Acyl-CoA <=> CoA + H+ + Retinyl ester | cytosol | 2.3.1.76 | 1590_._367_._peg_._2149 | -
Retinol:NAD+ oxidoreductase | NAD + Retinol <=> NADH + H+ + Retinal | cytosol | 1.1.1.1, 1.1.1.105 | 1590_._367_._peg_._130 or 1590_._367_._peg_._1356 or 1590_._367_._peg_._1461 or 1590_._367_._peg_._215 or 1590_._367_._peg_._2914 | -
Palmitoyl-CoA:retinol O-acyltransferase | Palmitoyl-CoA + 11-cis-Retinol <=> CoA + 11-cis-Retinyl palmitate | cytosol | 2.3.1.76 | 1590_._367_._peg_._2149 | -

Genes: 1590_._367_._peg_._2149, 1590_._367_._peg_._130, 1590_._367_._peg_._1356, 1590_._367_._peg_._1461, 1590_._367_._peg_._215, 1590_._367_._peg_._2914